phospholipid biosynthesis CL(15:0cyclo/16:1(9Z)/19:0cycv8c/15:0cyclo) (PW001139)

Organism: Escherichia coli K-12 MG1655
Source: ECMDB

Reactions of these enzymes among the pathway's metabolites:
1. Dihydroxyacetone phosphate + Hydrogen Ion + NADPH => NADP + Glycerol 3-phosphate; enzyme: Glycerol-3-phosphate dehydrogenase [NAD(P)+] (gpsA)
2. DG(19:1(9Z)/18:1(9Z)/0:0) + Hydrogen Ion + Cytidine triphosphate => Pyrophosphate + CDP-DG(19:1(9Z)/18:1(9Z)); enzyme: Phosphatidate cytidylyltransferase (cdsA)
3. CDP-DG(19:1(9Z)/18:1(9Z)) + Glycerol 3-phosphate => Hydrogen Ion + Cytidine monophosphate + PGP(18:1(9Z)/18:1(9Z)); enzyme: CDP-diacylglycerol--glycerol-3-phosphate 3-phosphatidyltransferase (pgsA)
4. CDP-DG(19:1(9Z)/18:1(9Z)) + Glycerol 3-phosphate => PGP(16:0/16:0) + Cytidine monophosphate + Hydrogen Ion; enzyme: CDP-diacylglycerol--glycerol-3-phosphate 3-phosphatidyltransferase (pgsA)
5. PGP(16:0/16:0) + Water => PG(15:0/16:1) + Phosphate; enzyme: Phosphatidylglycerophosphatase A (pgpA), Phosphatidylglycerophosphatase B (pgpB)

Proteins:
1-acyl-sn-glycerol-3-phosphate acyltransferase (plsC, b3018, P26647); Acyl carrier protein (acpP, b1094, P0A6A8); CDP-diacylglycerol--glycerol-3-phosphate 3-phosphatidyltransferase (pgsA, b1912, P0ABF8); CDP-diacylglycerol--serine O-phosphatidyltransferase (pssA, b2585, P23830); Cardiolipin synthase C (clsC, b1046, P75919); Glycerol-3-phosphate acyltransferase (plsB, b4041, P0A7A7); Glycerol-3-phosphate dehydrogenase [NAD(P)+] (gpsA, b3608, P0A6S7); Phosphatidate cytidylyltransferase (cdsA, b0175, P0ABG1); Phosphatidylglycerophosphatase A (pgpA, b0418, P18200); Phosphatidylglycerophosphatase B (pgpB, b1278, P0A924); Phosphatidylserine decarboxylase proenzyme (psd, b4160, P0A8K1)

Metabolites:
CDP-DG(19:1(9Z)/18:1(9Z)); CL(15:0cyclo/16:1(9Z)/19:0cycv8c/15:0cyclo); Carbon dioxide; Coenzyme A; Cytidine monophosphate; Cytidine triphosphate; DG(19:1(9Z)/18:1(9Z)/0:0); Dihydroxyacetone phosphate; Ethanolamine; Glycerol 3-phosphate; Hydrogen ion; L-Serine; LPA(18:1(9Z)/0:0); NADP; NADPH; Octadecenoyl-CoA (N-C18:1CoA); PE(15:0/19:iso); PG(15:0/16:1); PGP(16:0/16:0); PGP(18:1(9Z)/18:1(9Z)); PS(15:0/19:iso); PS(19:iso/18:1(9Z)); Phosphate; Pyrophosphate; Stearoyl-CoA; Water